Fatty acid metabolism - Agrobacterium vitis VAT03-9
KEGG pathway avv01212
Organism: Agrobacterium vitis VAT03-9 (Prokaryotes > Bacteria > Alphaproteobacteria > Agrobacterium)
Projected from a reference pathway through KEGG orthologs, so not all of it need apply to this organism.
Class: Pathway map

## Fatty acid biosynthesis, elongation (module M00083, complete in this genome)
(1) Acetyl-[acyl-carrier protein] + Malonyl-[acyl-carrier protein] => Acetoacetyl-[acp]. Acetyl-[acyl-carrier protein] + Malonyl-[acyl-carrier protein] <=> Acetoacetyl-[acp] + CO2 + Acyl-carrier protein (R04355, EC 2.3.1.179, 2.3.1.41). Catalysed by 3-oxoacyl-[acyl-carrier-protein] synthase I: fabB (RvVAT039_18080); 3-oxoacyl-[acyl-carrier-protein] synthase II: RvVAT039_27580, fabF (RvVAT039_31240), RvVAT039_31250.
(2) Acetoacetyl-[acp] => (3R)-3-Hydroxybutanoyl-[acyl-carrier protein]. (3R)-3-Hydroxybutanoyl-[acyl-carrier protein] + NADP+ <=> Acetoacetyl-[acp] + NADPH + H+ (R04533, EC 1.1.1.100). Catalysed by 3-oxoacyl-[acyl-carrier protein] reductase: RvVAT039_20850, RvVAT039_26510, fabG_2 (RvVAT039_27560), RvVAT039_33800, RvVAT039_37020, RvVAT039_41800, RvVAT039_41810, RvVAT039_pl07870.
(3) (3R)-3-Hydroxybutanoyl-[acyl-carrier protein] => But-2-enoyl-[acyl-carrier protein]. (3R)-3-Hydroxybutanoyl-[acyl-carrier protein] <=> But-2-enoyl-[acyl-carrier protein] + H2O (R04428, EC 4.2.1.59). Catalysed by 3-hydroxyacyl-[acyl-carrier protein] dehydratase / trans-2-decenoyl-[acyl-carrier protein] isomerase: fabA (RvVAT039_18090); 3-hydroxyacyl-[acyl-carrier-protein] dehydratase: fabZ_1 (RvVAT039_00190), fabZ_2 (RvVAT039_31230).
(4) But-2-enoyl-[acyl-carrier protein] => Butyryl-[acp]. Butyryl-[acp] + NAD+ <=> But-2-enoyl-[acyl-carrier protein] + NADH + H+ (R04429, EC 1.3.1.9). Catalysed by enoyl-[acyl-carrier protein] reductase I: RvVAT039_18070, RvVAT039_23770. Alternatively: Butyryl-[acp] + NADP+ <=> But-2-enoyl-[acyl-carrier protein] + NADPH + H+ (R04430, EC 1.3.1.10). Catalysed by enoyl-[acyl-carrier protein] reductase I: RvVAT039_18070, RvVAT039_23770.
(5) Butyryl-[acp] + Malonyl-[acyl-carrier protein] => 3-Oxohexanoyl-[acp]. Butyryl-[acp] + Malonyl-[acyl-carrier protein] <=> 3-Oxohexanoyl-[acp] + CO2 + Acyl-carrier protein (R04952, EC 2.3.1.179, 2.3.1.41). Catalysed by 3-oxoacyl-[acyl-carrier-protein] synthase I: fabB; 3-oxoacyl-[acyl-carrier-protein] synthase II: RvVAT039_27580, fabF, RvVAT039_31250.
(6) 3-Oxohexanoyl-[acp] => (3R)-3-Hydroxyhexanoyl-[acyl-carrier protein]. (3R)-3-Hydroxyhexanoyl-[acyl-carrier protein] + NADP+ <=> 3-Oxohexanoyl-[acp] + NADPH + H+ (R04953, EC 1.1.1.100). Catalysed by 3-oxoacyl-[acyl-carrier protein] reductase: RvVAT039_20850, RvVAT039_26510, fabG_2, RvVAT039_33800, RvVAT039_37020, RvVAT039_41800, RvVAT039_41810, RvVAT039_pl07870.
(7) (3R)-3-Hydroxyhexanoyl-[acyl-carrier protein] => trans-Hex-2-enoyl-[acp]. (3R)-3-Hydroxyhexanoyl-[acyl-carrier protein] <=> trans-Hex-2-enoyl-[acp] + H2O (R04954, EC 4.2.1.59). Catalysed by 3-hydroxyacyl-[acyl-carrier protein] dehydratase / trans-2-decenoyl-[acyl-carrier protein] isomerase: fabA; 3-hydroxyacyl-[acyl-carrier-protein] dehydratase: fabZ_1, fabZ_2.
(8) trans-Hex-2-enoyl-[acp] => Hexanoyl-[acp]. Hexanoyl-[acp] + NAD+ <=> trans-Hex-2-enoyl-[acp] + NADH + H+ (R04955, EC 1.3.1.9). Catalysed by enoyl-[acyl-carrier protein] reductase I: RvVAT039_18070, RvVAT039_23770. Alternatively: Hexanoyl-[acp] + NADP+ <=> trans-Hex-2-enoyl-[acp] + NADPH + H+ (R04956, EC 1.3.1.10). Catalysed by enoyl-[acyl-carrier protein] reductase I: RvVAT039_18070, RvVAT039_23770.
(9) Hexanoyl-[acp] + Malonyl-[acyl-carrier protein] => 3-Oxooctanoyl-[acp]. Hexanoyl-[acp] + Malonyl-[acyl-carrier protein] <=> 3-Oxooctanoyl-[acp] + CO2 + Acyl-carrier protein (R04957, EC 2.3.1.179, 2.3.1.41). Catalysed by 3-oxoacyl-[acyl-carrier-protein] synthase I: fabB; 3-oxoacyl-[acyl-carrier-protein] synthase II: RvVAT039_27580, fabF, RvVAT039_31250.
(10) 3-Oxooctanoyl-[acp] => (3R)-3-Hydroxyoctanoyl-[acyl-carrier protein]. (3R)-3-Hydroxyoctanoyl-[acyl-carrier protein] + NADP+ <=> 3-Oxooctanoyl-[acp] + NADPH + H+ (R04536, EC 1.1.1.100). Catalysed by 3-oxoacyl-[acyl-carrier protein] reductase: RvVAT039_20850, RvVAT039_26510, fabG_2, RvVAT039_33800, RvVAT039_37020, RvVAT039_41800, RvVAT039_41810, RvVAT039_pl07870.
(11) (3R)-3-Hydroxyoctanoyl-[acyl-carrier protein] => trans-Oct-2-enoyl-[acp]. (3R)-3-Hydroxyoctanoyl-[acyl-carrier protein] <=> trans-Oct-2-enoyl-[acp] + H2O (R04537, EC 4.2.1.59). Catalysed by 3-hydroxyacyl-[acyl-carrier protein] dehydratase / trans-2-decenoyl-[acyl-carrier protein] isomerase: fabA; 3-hydroxyacyl-[acyl-carrier-protein] dehydratase: fabZ_1, fabZ_2.
(12) trans-Oct-2-enoyl-[acp] => Octanoyl-[acp]. Octanoyl-[acp] + NAD+ <=> trans-Oct-2-enoyl-[acp] + NADH + H+ (R04958, EC 1.3.1.9). Catalysed by enoyl-[acyl-carrier protein] reductase I: RvVAT039_18070, RvVAT039_23770. Alternatively: Octanoyl-[acp] + NADP+ <=> trans-Oct-2-enoyl-[acp] + NADPH + H+ (R04959, EC 1.3.1.10). Catalysed by enoyl-[acyl-carrier protein] reductase I: RvVAT039_18070, RvVAT039_23770.
(13) Octanoyl-[acp] + Malonyl-[acyl-carrier protein] => 3-Oxodecanoyl-[acp]. Octanoyl-[acp] + Malonyl-[acyl-carrier protein] <=> 3-Oxodecanoyl-[acp] + CO2 + Acyl-carrier protein (R04960, EC 2.3.1.179, 2.3.1.41). Catalysed by 3-oxoacyl-[acyl-carrier-protein] synthase I: fabB; 3-oxoacyl-[acyl-carrier-protein] synthase II: RvVAT039_27580, fabF, RvVAT039_31250.
(14) 3-Oxodecanoyl-[acp] => (3R)-3-Hydroxydecanoyl-[acyl-carrier protein]. (3R)-3-Hydroxydecanoyl-[acyl-carrier protein] + NADP+ <=> 3-Oxodecanoyl-[acp] + NADPH (R04534, EC 1.1.1.100). Catalysed by 3-oxoacyl-[acyl-carrier protein] reductase: RvVAT039_20850, RvVAT039_26510, fabG_2, RvVAT039_33800, RvVAT039_37020, RvVAT039_41800, RvVAT039_41810, RvVAT039_pl07870.
(15) (3R)-3-Hydroxydecanoyl-[acyl-carrier protein] => trans-Dec-2-enoyl-[acp]. (3R)-3-Hydroxydecanoyl-[acyl-carrier protein] <=> trans-Dec-2-enoyl-[acp] + H2O (R04535, EC 4.2.1.59). Catalysed by 3-hydroxyacyl-[acyl-carrier protein] dehydratase / trans-2-decenoyl-[acyl-carrier protein] isomerase: fabA; 3-hydroxyacyl-[acyl-carrier-protein] dehydratase: fabZ_1, fabZ_2.
(16) trans-Dec-2-enoyl-[acp] => Decanoyl-[acp]. Decanoyl-[acp] + NAD+ <=> trans-Dec-2-enoyl-[acp] + NADH + H+ (R04961, EC 1.3.1.9). Catalysed by enoyl-[acyl-carrier protein] reductase I: RvVAT039_18070, RvVAT039_23770. Alternatively: Decanoyl-[acp] + NADP+ <=> trans-Dec-2-enoyl-[acp] + NADPH + H+ (R04962, EC 1.3.1.10). Catalysed by enoyl-[acyl-carrier protein] reductase I: RvVAT039_18070, RvVAT039_23770.
(17) Decanoyl-[acp] + Malonyl-[acyl-carrier protein] => 3-Oxododecanoyl-[acp]. Decanoyl-[acp] + Malonyl-[acyl-carrier protein] <=> 3-Oxododecanoyl-[acp] + CO2 + Acyl-carrier protein (R04963, EC 2.3.1.179, 2.3.1.41). Catalysed by 3-oxoacyl-[acyl-carrier-protein] synthase I: fabB; 3-oxoacyl-[acyl-carrier-protein] synthase II: RvVAT039_27580, fabF, RvVAT039_31250.
(18) 3-Oxododecanoyl-[acp] => (3R)-3-Hydroxydodecanoyl-[acyl-carrier protein]. (3R)-3-Hydroxydodecanoyl-[acyl-carrier protein] + NADP+ <=> 3-Oxododecanoyl-[acp] + NADPH + H+ (R04964, EC 1.1.1.100). Catalysed by 3-oxoacyl-[acyl-carrier protein] reductase: RvVAT039_20850, RvVAT039_26510, fabG_2, RvVAT039_33800, RvVAT039_37020, RvVAT039_41800, RvVAT039_41810, RvVAT039_pl07870.
(19) (3R)-3-Hydroxydodecanoyl-[acyl-carrier protein] => trans-Dodec-2-enoyl-[acp]. (3R)-3-Hydroxydodecanoyl-[acyl-carrier protein] <=> trans-Dodec-2-enoyl-[acp] + H2O (R04965, EC 4.2.1.59). Catalysed by 3-hydroxyacyl-[acyl-carrier protein] dehydratase / trans-2-decenoyl-[acyl-carrier protein] isomerase: fabA; 3-hydroxyacyl-[acyl-carrier-protein] dehydratase: fabZ_1, fabZ_2.
(20) trans-Dodec-2-enoyl-[acp] => Dodecanoyl-[acyl-carrier protein]. Dodecanoyl-[acyl-carrier protein] + NAD+ <=> trans-Dodec-2-enoyl-[acp] + NADH + H+ (R04724, EC 1.3.1.9). Catalysed by enoyl-[acyl-carrier protein] reductase I: RvVAT039_18070, RvVAT039_23770. Alternatively: Dodecanoyl-[acyl-carrier protein] + NADP+ <=> trans-Dodec-2-enoyl-[acp] + NADPH + H+ (R04725, EC 1.3.1.10). Catalysed by enoyl-[acyl-carrier protein] reductase I: RvVAT039_18070, RvVAT039_23770.
(21) Dodecanoyl-[acyl-carrier protein] + Malonyl-[acyl-carrier protein] => 3-Oxotetradecanoyl-[acp]. Dodecanoyl-[acyl-carrier protein] + Malonyl-[acyl-carrier protein] <=> 3-Oxotetradecanoyl-[acp] + CO2 + Acyl-carrier protein (R04726, EC 2.3.1.179, 2.3.1.41). Catalysed by 3-oxoacyl-[acyl-carrier-protein] synthase I: fabB; 3-oxoacyl-[acyl-carrier-protein] synthase II: RvVAT039_27580, fabF, RvVAT039_31250.
(22) 3-Oxotetradecanoyl-[acp] => (3R)-3-Hydroxytetradecanoyl-[acyl-carrier protein]. (3R)-3-Hydroxytetradecanoyl-[acyl-carrier protein] + NADP+ <=> 3-Oxotetradecanoyl-[acp] + NADPH + H+ (R04566, EC 1.1.1.100). Catalysed by 3-oxoacyl-[acyl-carrier protein] reductase: RvVAT039_20850, RvVAT039_26510, fabG_2, RvVAT039_33800, RvVAT039_37020, RvVAT039_41800, RvVAT039_41810, RvVAT039_pl07870.
(23) (3R)-3-Hydroxytetradecanoyl-[acyl-carrier protein] => trans-Tetradec-2-enoyl-[acp]. (3R)-3-Hydroxytetradecanoyl-[acyl-carrier protein] <=> trans-Tetradec-2-enoyl-[acp] + H2O (R04568, EC 4.2.1.59). Catalysed by 3-hydroxyacyl-[acyl-carrier protein] dehydratase / trans-2-decenoyl-[acyl-carrier protein] isomerase: fabA; 3-hydroxyacyl-[acyl-carrier-protein] dehydratase: fabZ_1, fabZ_2.
(24) trans-Tetradec-2-enoyl-[acp] => Tetradecanoyl-[acp]. Tetradecanoyl-[acp] + NAD+ <=> trans-Tetradec-2-enoyl-[acp] + NADH + H+ (R04966, EC 1.3.1.9). Catalysed by enoyl-[acyl-carrier protein] reductase I: RvVAT039_18070, RvVAT039_23770. Alternatively: Tetradecanoyl-[acp] + NADP+ <=> trans-Tetradec-2-enoyl-[acp] + NADPH + H+ (R04967, EC 1.3.1.10). Catalysed by enoyl-[acyl-carrier protein] reductase I: RvVAT039_18070, RvVAT039_23770.
(25) Tetradecanoyl-[acp] + Malonyl-[acyl-carrier protein] => 3-Oxohexadecanoyl-[acp]. Tetradecanoyl-[acp] + Malonyl-[acyl-carrier protein] <=> 3-Oxohexadecanoyl-[acp] + CO2 + Acyl-carrier protein (R04968, EC 2.3.1.179, 2.3.1.41). Catalysed by 3-oxoacyl-[acyl-carrier-protein] synthase I: fabB; 3-oxoacyl-[acyl-carrier-protein] synthase II: RvVAT039_27580, fabF, RvVAT039_31250.
(26) 3-Oxohexadecanoyl-[acp] => (3R)-3-Hydroxypalmitoyl-[acyl-carrier protein]. (3R)-3-Hydroxypalmitoyl-[acyl-carrier protein] + NADP+ <=> 3-Oxohexadecanoyl-[acp] + NADPH + H+ (R04543, EC 1.1.1.100). Catalysed by 3-oxoacyl-[acyl-carrier protein] reductase: RvVAT039_20850, RvVAT039_26510, fabG_2, RvVAT039_33800, RvVAT039_37020, RvVAT039_41800, RvVAT039_41810, RvVAT039_pl07870.
(27) (3R)-3-Hydroxypalmitoyl-[acyl-carrier protein] => trans-Hexadec-2-enoyl-[acp]. (3R)-3-Hydroxypalmitoyl-[acyl-carrier protein] <=> trans-Hexadec-2-enoyl-[acp] + H2O (R04544, EC 4.2.1.59). Catalysed by 3-hydroxyacyl-[acyl-carrier protein] dehydratase / trans-2-decenoyl-[acyl-carrier protein] isomerase: fabA; 3-hydroxyacyl-[acyl-carrier-protein] dehydratase: fabZ_1, fabZ_2.
(28) trans-Hexadec-2-enoyl-[acp] => Hexadecanoyl-[acp]. Hexadecanoyl-[acp] + NAD+ <=> trans-Hexadec-2-enoyl-[acp] + NADH + H+ (R04969, EC 1.3.1.9). Catalysed by enoyl-[acyl-carrier protein] reductase I: RvVAT039_18070, RvVAT039_23770. Alternatively: Hexadecanoyl-[acp] + NADP+ <=> trans-Hexadec-2-enoyl-[acp] + NADPH + H+ (R04970, EC 1.3.1.10). Catalysed by enoyl-[acyl-carrier protein] reductase I: RvVAT039_18070, RvVAT039_23770.

## Fatty acid biosynthesis, initiation (module M00082, complete in this genome)
(1) Acetyl-CoA => Malonyl-CoA. ATP + Acetyl-CoA + HCO3- <=> ADP + Orthophosphate + Malonyl-CoA (R00742, EC 6.4.1.2). Catalysed by acetyl-CoA carboxylase, biotin carboxylase subunit: accC_2 (RvVAT039_29390), RvVAT039_41730, RvVAT039_pl02220; acetyl-CoA carboxylase carboxyl transferase subunit alpha: accA_2 (RvVAT039_13950); acetyl-CoA carboxylase carboxyl transferase subunit beta: accD_2 (RvVAT039_16860); acetyl-CoA carboxylase biotin carboxyl carrier protein: RvVAT039_41720; acetyl-CoA/propionyl-CoA/long-chain acyl-CoA carboxylase, biotin carboxylase, biotin carboxyl carrier protein: RvVAT039_41580.
(2) Malonyl-CoA => Malonyl-[acyl-carrier protein]. Malonyl-CoA + Acyl-carrier protein <=> CoA + Malonyl-[acyl-carrier protein] (R01626, EC 2.3.1.39). Catalysed by [acyl-carrier-protein] S-malonyltransferase: RvVAT039_27550.
(3) From the substrate of step 1: Acetyl-CoA => Acetyl-[acyl-carrier protein]. Reaction R01624. No gene is listed for this step.
(4) Acetyl-[acyl-carrier protein] + Malonyl-[acyl-carrier protein] => Acetoacetyl-[acp]. Reaction R04355 (fabB, RvVAT039_27580, fabF, RvVAT039_31250), as in step 1 of module M00083.
Alternative to steps 3-4: Acetyl-CoA + Malonyl-[acyl-carrier protein] => Acetoacetyl-[acp]. Acetyl-CoA + Malonyl-[acyl-carrier protein] <=> Acetoacetyl-[acp] + CoA + CO2 (R10707, EC 2.3.1.180). Catalysed by 3-oxoacyl-[acyl-carrier-protein] synthase III: fabH (RvVAT039_28340).

## beta-Oxidation (module M00087, partly present)
(1) Palmitoyl-CoA => trans-Hexadec-2-enoyl-CoA. Palmitoyl-CoA + FAD <=> trans-Hexadec-2-enoyl-CoA + FADH2 (R01279, EC 1.3.8.7). Catalysed by acyl-CoA dehydrogenase: acd_1 (RvVAT039_12190).
(2) trans-Hexadec-2-enoyl-CoA <=> (S)-3-Hydroxyhexadecanoyl-CoA. (S)-3-Hydroxyhexadecanoyl-CoA <=> trans-Hexadec-2-enoyl-CoA + H2O (R04738, EC 4.2.1.17). Catalysed by 3-hydroxyacyl-CoA dehydrogenase / enoyl-CoA hydratase / 3-hydroxybutyryl-CoA epimerase: fadB (RvVAT039_21150).
(3) (S)-3-Hydroxyhexadecanoyl-CoA <=> 3-Oxopalmitoyl-CoA. (S)-3-Hydroxyhexadecanoyl-CoA + NAD+ <=> 3-Oxopalmitoyl-CoA + NADH + H+ (R04737, EC 1.1.1.35). Catalysed by 3-hydroxyacyl-CoA dehydrogenase / enoyl-CoA hydratase / 3-hydroxybutyryl-CoA epimerase: fadB.
(4) 3-Oxopalmitoyl-CoA <=> Tetradecanoyl-CoA + Acetyl-CoA. Reaction R03991. No gene is listed for this step.
(5) Tetradecanoyl-CoA => trans-Tetradec-2-enoyl-CoA. Tetradecanoyl-CoA + FAD <=> trans-Tetradec-2-enoyl-CoA + FADH2 (R03990, EC 1.3.8.7). Catalysed by acyl-CoA dehydrogenase: acd_1.
(6) trans-Tetradec-2-enoyl-CoA <=> (S)-3-Hydroxytetradecanoyl-CoA. (S)-3-Hydroxytetradecanoyl-CoA <=> trans-Tetradec-2-enoyl-CoA + H2O (R04740, EC 4.2.1.17). Catalysed by 3-hydroxyacyl-CoA dehydrogenase / enoyl-CoA hydratase / 3-hydroxybutyryl-CoA epimerase: fadB.
(7) (S)-3-Hydroxytetradecanoyl-CoA <=> 3-Oxotetradecanoyl-CoA. (S)-3-Hydroxytetradecanoyl-CoA + NAD+ <=> 3-Oxotetradecanoyl-CoA + NADH (R04739, EC 1.1.1.35). Catalysed by 3-hydroxyacyl-CoA dehydrogenase / enoyl-CoA hydratase / 3-hydroxybutyryl-CoA epimerase: fadB.
(8) 3-Oxotetradecanoyl-CoA <=> Lauroyl-CoA + Acetyl-CoA. Reaction R03858. No gene is listed for this step.
(9) Lauroyl-CoA => 2-trans-Dodecenoyl-CoA. Lauroyl-CoA + FAD <=> 2-trans-Dodecenoyl-CoA + FADH2 (R03857, EC 1.3.8.7). Catalysed by acyl-CoA dehydrogenase: acd_1.
(10) 2-trans-Dodecenoyl-CoA <=> (S)-3-Hydroxydodecanoyl-CoA. (S)-3-Hydroxydodecanoyl-CoA <=> 2-trans-Dodecenoyl-CoA + H2O (R04170, EC 4.2.1.17). Catalysed by 3-hydroxyacyl-CoA dehydrogenase / enoyl-CoA hydratase / 3-hydroxybutyryl-CoA epimerase: fadB.
(11) (S)-3-Hydroxydodecanoyl-CoA <=> 3-Oxododecanoyl-CoA. (S)-3-Hydroxydodecanoyl-CoA + NAD+ <=> 3-Oxododecanoyl-CoA + NADH + H+ (R04741, EC 1.1.1.35). Catalysed by 3-hydroxyacyl-CoA dehydrogenase / enoyl-CoA hydratase / 3-hydroxybutyryl-CoA epimerase: fadB.
(12) 3-Oxododecanoyl-CoA <=> Decanoyl-CoA + Acetyl-CoA. Reaction R04742. No gene is listed for this step.
(13) Decanoyl-CoA => trans-Dec-2-enoyl-CoA. Decanoyl-CoA + FAD <=> trans-Dec-2-enoyl-CoA + FADH2 (R04754, EC 1.3.8.7). Catalysed by acyl-CoA dehydrogenase: acd_1.
(14) trans-Dec-2-enoyl-CoA <=> (S)-Hydroxydecanoyl-CoA. (S)-Hydroxydecanoyl-CoA <=> trans-Dec-2-enoyl-CoA + H2O (R04744, EC 4.2.1.17). Catalysed by 3-hydroxyacyl-CoA dehydrogenase / enoyl-CoA hydratase / 3-hydroxybutyryl-CoA epimerase: fadB.
(15) (S)-Hydroxydecanoyl-CoA <=> 3-Oxodecanoyl-CoA. Reaction R04743. No gene is listed for this step.
(16) 3-Oxodecanoyl-CoA <=> Octanoyl-CoA + Acetyl-CoA. Reaction R03778. No gene is listed for this step.
(17) Octanoyl-CoA => trans-Oct-2-enoyl-CoA. Octanoyl-CoA + FAD <=> trans-Oct-2-enoyl-CoA + FADH2 (R03777, EC 1.3.8.7). Catalysed by acyl-CoA dehydrogenase: acd_1.
(18) trans-Oct-2-enoyl-CoA <=> (S)-3-Hydroxyoctanoyl-CoA. (S)-3-Hydroxyoctanoyl-CoA <=> trans-Oct-2-enoyl-CoA + H2O (R04746, EC 4.2.1.17). Catalysed by 3-hydroxyacyl-CoA dehydrogenase / enoyl-CoA hydratase / 3-hydroxybutyryl-CoA epimerase: fadB.
(19) (S)-3-Hydroxyoctanoyl-CoA <=> 3-Oxooctanoyl-CoA. (S)-3-Hydroxyoctanoyl-CoA + NAD+ <=> 3-Oxooctanoyl-CoA + NADH + H+ (R04745, EC 1.1.1.35). Catalysed by 3-hydroxyacyl-CoA dehydrogenase / enoyl-CoA hydratase / 3-hydroxybutyryl-CoA epimerase: fadB.
(20) 3-Oxooctanoyl-CoA <=> Hexanoyl-CoA + Acetyl-CoA. Reaction R04747. No gene is listed for this step.
(21) Hexanoyl-CoA => trans-Hex-2-enoyl-CoA. Hexanoyl-CoA + FAD <=> trans-Hex-2-enoyl-CoA + FADH2 (R04751, EC 1.3.8.7). Catalysed by acyl-CoA dehydrogenase: acd_1.
(22) trans-Hex-2-enoyl-CoA <=> (S)-Hydroxyhexanoyl-CoA. (S)-Hydroxyhexanoyl-CoA <=> trans-Hex-2-enoyl-CoA + H2O (R04749, EC 4.2.1.17). Catalysed by 3-hydroxyacyl-CoA dehydrogenase / enoyl-CoA hydratase / 3-hydroxybutyryl-CoA epimerase: fadB.
(23) (S)-Hydroxyhexanoyl-CoA <=> 3-Oxohexanoyl-CoA. (S)-Hydroxyhexanoyl-CoA + NAD+ <=> 3-Oxohexanoyl-CoA + NADH + H+ (R04748, EC 1.1.1.35). Catalysed by 3-hydroxyacyl-CoA dehydrogenase / enoyl-CoA hydratase / 3-hydroxybutyryl-CoA epimerase: fadB.
(24) 3-Oxohexanoyl-CoA <=> Butanoyl-CoA + Acetyl-CoA. Acetyl-CoA + Butanoyl-CoA <=> CoA + 3-Oxohexanoyl-CoA (R01177, EC 2.3.1.9). Catalysed by acetyl-CoA C-acetyltransferase: phbA (RvVAT039_16200), RvVAT039_21160, RvVAT039_pl00400.
(25) Butanoyl-CoA <=> Crotonoyl-CoA. Butanoyl-CoA + FAD <=> FADH2 + Crotonoyl-CoA (R01175, EC 1.3.8.7). Catalysed by acyl-CoA dehydrogenase: acd_1.
(26) Crotonoyl-CoA <=> (S)-3-Hydroxybutanoyl-CoA. (S)-3-Hydroxybutanoyl-CoA <=> Crotonoyl-CoA + H2O (R03026, EC 4.2.1.17). Catalysed by 3-hydroxyacyl-CoA dehydrogenase / enoyl-CoA hydratase / 3-hydroxybutyryl-CoA epimerase: fadB.
(27) (S)-3-Hydroxybutanoyl-CoA <=> Acetoacetyl-CoA. (S)-3-Hydroxybutanoyl-CoA + NAD+ <=> Acetoacetyl-CoA + NADH + H+ (R01975, EC 1.1.1.35). Catalysed by 3-hydroxyacyl-CoA dehydrogenase / enoyl-CoA hydratase / 3-hydroxybutyryl-CoA epimerase: fadB.
(28) Acetoacetyl-CoA <=> Acetyl-CoA. 2 Acetyl-CoA <=> CoA + Acetoacetyl-CoA (R00238, EC 2.3.1.9). Catalysed by acetyl-CoA C-acetyltransferase: phbA, RvVAT039_21160, RvVAT039_pl00400.

## Further reactions
Hexadecanoic acid => Palmitoyl-CoA. ATP + Hexadecanoic acid + CoA <=> AMP + Palmitoyl-CoA + Diphosphate (R01280, EC 6.2.1.3). Catalysed by long-chain-fatty-acid---CoA ligase: fadD (RvVAT039_20870), lcfB (RvVAT039_pl02430).
Hexadecanoyl-[acp] => 3-Oxostearoyl-[acp]. Hexadecanoyl-[acp] + Malonyl-[acyl-carrier protein] <=> 3-Oxostearoyl-[acp] + Acyl-carrier protein + CO2 (R07762, EC 2.3.1.179, 2.3.1.41). Catalysed by 3-oxoacyl-[acyl-carrier-protein] synthase I: fabB; 3-oxoacyl-[acyl-carrier-protein] synthase II: RvVAT039_27580, fabF, RvVAT039_31250.
3-Oxostearoyl-[acp] => (3R)-3-Hydroxyoctadecanoyl-[acyl-carrier protein]. 3-Oxostearoyl-[acp] + NADPH + H+ <=> (3R)-3-Hydroxyoctadecanoyl-[acyl-carrier protein] + NADP+ (R07763, EC 1.1.1.100). Catalysed by 3-oxoacyl-[acyl-carrier protein] reductase: RvVAT039_20850, RvVAT039_26510, fabG_2, RvVAT039_33800, RvVAT039_37020, RvVAT039_41800, RvVAT039_41810, RvVAT039_pl07870.
(3R)-3-Hydroxyoctadecanoyl-[acyl-carrier protein] => (2E)-Octadecenoyl-[acp]. (3R)-3-Hydroxyoctadecanoyl-[acyl-carrier protein] <=> (2E)-Octadecenoyl-[acp] + H2O (R07764, EC 2.3.1.-, 4.2.1.-). Catalysed by 3-hydroxyacyl-[acyl-carrier-protein] dehydratase: fabZ_1, fabZ_2.
(2E)-Octadecenoyl-[acp] => Octadecanoyl-[acyl-carrier protein]. (2E)-Octadecenoyl-[acp] + NADH + H+ <=> Octadecanoyl-[acyl-carrier protein] + NAD+ (R07765, EC 1.3.1.9). Catalysed by enoyl-[acyl-carrier protein] reductase I: RvVAT039_18070, RvVAT039_23770.

## Modules complete in this genome
beta-Oxidation, acyl-CoA synthesis (M00086)
Fatty acid biosynthesis, initiation (M00082)
Fatty acid biosynthesis, elongation (M00083)
